S86_minglc_871_04-11-2021 (andreas-wagner-uzh/community-assembly-2022): Pyrimidine metabolism
Organism: an organism or community that the file does not name
6 reactions.
The model file names no subsystems; reactions are grouped by the subsystem or pathway that their identifiers have in BiGG, VMH, KEGG or MetaCyc, so a group may be only a fragment of its pathway.

1. 5,6-Dihydrothymine:NAD+ oxidoreductase (R01414)
   NAD + Dihydrothymine <-> NADH + H+ + thym  (cytosol)

2. 5,6-Dihydrouracil:NADP+ oxidoreductase (R00978)
   NADP + 56dura <-> NADPH + H+ + ura  (cytosol)

3. CTP aminohydrolase (R00568)
   H2O + CTP -> NH3 + UTP  (cytosol)

4. dCTP aminohydrolase (dUMP-forming) (R07307)
   2 H2O + dCTP -> PPi + NH3 + dump  (cytosol)

5. 5,10-methylenetetrahydrofolate,FADH2:dUMP C-methyltransferase (R06613)
   5-10-Methylenetetrahydrofolate + dump + fadh2 -> FAD + Tetrahydrofolate + dtmp  (cytosol)

6. Cytidine:orthophosphate alpha-D-ribosyltransferase (R02296)
   csn + Ribose 1-phosphate -> Phosphate + cytd  (cytosol)